Nicotinate and nicotinamide metabolism in an organism or community that the file does not name
Subsystem of GFM_MEintmetabat2538_SEED_model (celawson87/reverseEcology), a genome-scale metabolic model of an organism or community that the file does not name. It holds 6 reactions and 5 genes.
The model file names no subsystems; reactions are grouped by the subsystem or pathway that their identifiers have in BiGG, VMH, KEGG or MetaCyc, so a group may be only a fragment of its pathway.

reaction | equation | compartment | EC | gene rule | PMID
rxn00138_c0: Deamino-NAD+:ammonia ligase (AMP-forming) | ATP + NH3 + Deamido-NAD => AMP + NAD + PPi | cytosol_0 | 6.3.1.5 | kb|g.236108.CDS.781 | -
rxn02400_c0: Nicotinate D-ribonucleotide phosphohydrolase | H2O + Nicotinate ribonucleotide => Nicotinate D-ribonucleoside + H+ + Phosphate | cytosol_0 | 3.1.3.5 | kb|g.236108.CDS.13 | -
rxn01670_c0: Nicotinamide ribonucleotide phosphohydrolase | Nicotinamide ribonucleotide + H2O => H+ + Phosphate + N-Ribosylnicotinamide | cytosol_0 | 3.1.3.5 | kb|g.236108.CDS.13 | -
rxn00083_c0: NADPH:NAD+ oxidoreductase (B-specific) | NAD + NADPH <=> NADP + NADH | cytosol_0 | 1.6.1.2 | kb|g.236108.CDS.856 or kb|g.236108.CDS.857 | -
rxn00077_c0: ATP:NAD+ 2'-phosphotransferase | ATP + NAD <=> NADP + ADP | cytosol_0 | 2.7.1.23 | kb|g.236108.CDS.299 | -
rxn00190_c0: Deamido-NAD+:L-glutamine amido-ligase (AMP-forming) | ATP + H2O + Deamido-NAD + L-Glutamine => AMP + NAD + PPi + L-Glutamate | cytosol_0 | 6.3.5.1 | kb|g.236108.CDS.781 | -

Genes: kb|g.236108.CDS.781, kb|g.236108.CDS.13, kb|g.236108.CDS.856, kb|g.236108.CDS.857, kb|g.236108.CDS.299